# Cardiolipin Biosynthesis CL(i-12:0/i-24:0/i-14:0/i-15:0) (SMP0054767, PW055675)

Organism: Homo sapiens
Category: Disease

## Steps
1. NADH + Dihydroxyacetone phosphate + Hydrogen Ion => NAD + Glycerol 3-phosphate; enzyme: Glycerol-3-phosphate dehydrogenase [NAD(+)], cytoplasmic (GPD1)
2. Isododecanoyl-CoA + Glycerol 3-phosphate => Coenzyme A + LPA(i-12:0/0:0); enzyme: Glycerol-3-phosphate acyltransferase 1, mitochondrial (GPAM)
3. LPA(i-12:0/0:0) + Isotetracosanoyl-CoA => Coenzyme A + PA(i-12:0/i-24:0); enzyme: 1-acyl-sn-glycerol-3-phosphate acyltransferase epsilon (AGPAT5)
4. PA(i-12:0/i-24:0) + Cytidine triphosphate => CDP-DG(i-12:0/i-24:0) + Pyrophosphate; enzyme: Phosphatidate cytidylyltransferase 2 (CDS2); EC 2.7.7.41
5. CDP-DG(i-12:0/i-24:0) + Glycerol 3-phosphate => Cytidine monophosphate + PGP(i-12:0/i-24:0); enzyme: CDP-diacylglycerol--glycerol-3-phosphate 3-phosphatidyltransferase, mitochondrial (PGS1); EC 2.7.8.5
6. Water + PGP(i-12:0/i-24:0) => PG(i-12:0/i-24:0) + Phosphate; enzyme: Phosphatidylglycerophosphatase and protein-tyrosine phosphatase 1 (PTPMT1)
7. PG(i-12:0/i-24:0) + CDP-DG(i-14:0/i-15:0) => Cytidine monophosphate + CL(i-12:0/i-24:0/i-14:0/i-15:0); enzyme: Cardiolipin synthase (CRLS1)

## Linked pathways
Glycolysis via Dihydroxyacetone phosphate

## Proteins
Phosphatidate cytidylyltransferase 2 (CDS2, O95674); Cardiolipin synthase (CRLS1, Q9UJA2); CDP-diacylglycerol--glycerol-3-phosphate 3-phosphatidyltransferase, mitochondrial (PGS1, Q32NB8); Glycerol-3-phosphate acyltransferase 1, mitochondrial (GPAM, Q9HCL2); Glycerol-3-phosphate dehydrogenase [NAD(+)], cytoplasmic (GPD1, P21695); Phosphatidylglycerophosphatase and protein-tyrosine phosphatase 1 (PTPMT1, Q8WUK0); 1-acyl-sn-glycerol-3-phosphate acyltransferase epsilon (AGPAT5, Q9NUQ2)

## Metabolites
CDP-DG(i-12:0/i-24:0); CDP-DG(i-14:0/i-15:0); CL(i-12:0/i-24:0/i-14:0/i-15:0); Coenzyme A; Cytidine monophosphate; Cytidine triphosphate; Dihydroxyacetone phosphate; Glycerol 3-phosphate; Hydrogen Ion; Isododecanoyl-CoA; Isotetracosanoyl-CoA; LPA(i-12:0/0:0); NAD; NADH; PA(i-12:0/i-24:0); PG(i-12:0/i-24:0); PGP(i-12:0/i-24:0); Phosphate; Pyrophosphate; Water

## Description
Cardiolipin (CL) is an important component of the inner mitochondrial membrane where it constitutes about 20% of the total lipid composition. It is essential for the optimal function of numerous enzymes that are involved in mitochondrial energy metabolism. (Wikipedia) Cardiolipin biosynthesis occurs mainly in the mitochondria, but there also exists an alternative synthesis route for CDP-diacylglycerol that takes place in the endoplasmic reticulum. This second route may supplement this pathway. All membrane-localized enzymes are coloured dark green in the image. First, dihydroxyacetone phosphate (or glycerone phosphate) from glycolysis is used by the cytosolic enzyme glycerol-3-phosphate dehydrogenase [NAD(+)] to synthesize sn-glycerol 3-phosphate. Second, the mitochondrial outer membrane enzyme glycerol-3-phosphate acyltransferase esterifies an acyl-group to the sn-1 position of sn-glycerol 3-phosphate to form 1-acyl-sn-glycerol 3-phosphate (lysophosphatidic acid or LPA). Third, the enzyme 1-acyl-sn-glycerol-3-phosphate acyltransferase converts LPA into phosphatidic acid (PA or 1,2-diacyl-sn-glycerol 3-phosphate) by esterifying an acyl-group to the sn-2 position of the glycerol backbone. PA is then transferred to the inner mitochondrial membrane to continue cardiolipin synthesis. Fourth, magnesium-dependent phosphatidate cytidylyltransferase catalyzes the conversion of PA into CDP-diacylglycerol. Fifth, CDP-diacylglycerol--glycerol-3-phosphate 3-phosphatidyltransferase synthesizes phosphatidylglycerophosphate (PGP). Sixth, phosphatidylglycerophosphatase and protein-tyrosine phosphatase dephosphorylates PGP to form phosphatidylglycerol (PG). Last, cardiolipin synthase catalyzes the synthesis of cardiolipin by transferring a phosphatidyl group from a second CDP-diacylglycerol to PG. It requires a divalent metal cation cofactor. Newly synthesized cardiolipins undergo remodeling, a process carried out by the enzyme tafazzin. A mutated tafazzin gene disrupts this post-synthetic remodeling and causes Barth syndrome (BTHS), an X-linked human disease (PMID: 16973164). BTHS patients seem to lack acyl specificity and consequently, many potential cardiolipin species can exist (PMID: 16226238).

## References
PMID 16678169, PMID 21173190, PMID 22409430, PMID 18238778, PMID 16460752, PMID 24549054, PMID 7772607, PMID 14702039, PMID 17974005